R_bromii_L263 (cumbof/muODE): pyruvate fermentation to (R)-acetoin II
Organism: an organism or community that the file does not name
7 reactions and 2 genes.

1. pyruvate:pyruvate acetaldehydetransferase (decarboxylating), EC 2.2.1.6
   H+ + 2 Pyruvate -> CO2 + ALCTT  (cytosol)
   Genes: NZ_DS480316_1_209 or NZ_DS480328_1_56
   KEGG R00006; MetaNetX MNXR106335

2. 2-Acetolactate pyruvate-lyase (carboxylating), EC 2.2.1.6
   ALCTT + TPP <-> Pyruvate + 2-Hydroxyethyl-ThPP  (cytosol)
   Genes: NZ_DS480316_1_209 or NZ_DS480328_1_56
   KEGG R03050; MetaNetX MNXR107912

3. pyruvate:thiamin diphosphate acetaldehydetransferase (decarboxylating), EC 2.2.1.6
   H+ + Pyruvate + TPP -> CO2 + 2-Hydroxyethyl-ThPP  (cytosol)
   Genes: NZ_DS480316_1_209 or NZ_DS480328_1_56
   KEGG R00014; MetaNetX MNXR102428

4. (S)-2-Aceto-2-hydroxybutanoate pyruvate-lyase (carboxylating), EC 2.2.1.6
   2-Hydroxyethyl-ThPP + 2-Oxobutyrate <-> TPP + 2-Aceto-2-hydroxybutanoate  (cytosol)
   Genes: NZ_DS480316_1_209 or NZ_DS480328_1_56

5. (S)-2-Acetolactate pyruvate-lyase (carboxylating), EC 2.2.1.6
   TPP + (2S)-2-hydroxy-2-methyl-3-oxobutanoate <-> Pyruvate + 2-Hydroxyethyl-ThPP  (cytosol)
   Genes: NZ_DS480316_1_209 or NZ_DS480328_1_56

6. pyruvate:2-oxobutanoate acetaldehydetransferase (decarboxylating), EC 2.2.1.6
   H+ + Pyruvate + 2-Oxobutyrate -> CO2 + 2-Aceto-2-hydroxybutanoate  (cytosol)
   Genes: NZ_DS480316_1_209 or NZ_DS480328_1_56

7. pyruvate:pyruvate acetaldehydetransferase (decarboxylating), EC 2.2.1.6
   H+ + 2 Pyruvate -> CO2 + (2S)-2-hydroxy-2-methyl-3-oxobutanoate  (cytosol)
   Genes: NZ_DS480316_1_209 or NZ_DS480328_1_56

Genes: NZ_DS480316_1_209, NZ_DS480328_1_56